Lactobacillus fermentum strain RI-508 (Tjmoutinho/Lactobacillus): Drug metabolism - cytochrome P450
Organism: Limosilactobacillus fermentum
3 reactions and 8 genes.
The model file names no subsystems; reactions are grouped by the subsystem or pathway that their identifiers have in BiGG, VMH, KEGG or MetaCyc, so a group may be only a fragment of its pathway.

1. 4-hydroxy-5-phenyltetrahydro-1,3-oxazin-2-one:NAD+ oxidoreductase, EC 1.1.1.1
   NAD + 4-Hydroxy-5-phenyltetrahydro-1,3-oxazin-2-one <=> NADH + H+ + 5-Phenyl-1,3-oxazinane-2,4-dione  (cytosol)
   Genes: 1613_._128_._peg_._1300 or 1613_._128_._peg_._1603 or 1613_._128_._peg_._402 or 1613_._128_._peg_._678 or 1613_._128_._peg_._76 or 1613_._128_._peg_._830 or 1613_._128_._peg_._831 or 1613_._128_._peg_._845

2. alcophosphamide:NAD+ oxidoreductase, EC 1.1.1.1
   NADH + H+ + Aldophosphamide <=> NAD + Alcophosphamide  (cytosol)
   Genes: 1613_._128_._peg_._1300 or 1613_._128_._peg_._1603 or 1613_._128_._peg_._402 or 1613_._128_._peg_._678 or 1613_._128_._peg_._76 or 1613_._128_._peg_._830 or 1613_._128_._peg_._831 or 1613_._128_._peg_._845

3. 2-phenyl-1,3-propanediol monocarbamate:NAD+ oxidoreductase, EC 1.1.1.1
   NAD + 2-Phenyl-1,3-propanediol monocarbamate <=> NADH + H+ + 3-Carbamoyl-2-phenylpropionaldehyde  (cytosol)
   Genes: 1613_._128_._peg_._1300 or 1613_._128_._peg_._1603 or 1613_._128_._peg_._402 or 1613_._128_._peg_._678 or 1613_._128_._peg_._76 or 1613_._128_._peg_._830 or 1613_._128_._peg_._831 or 1613_._128_._peg_._845

Genes: 1613_._128_._peg_._1300, 1613_._128_._peg_._1603, 1613_._128_._peg_._402, 1613_._128_._peg_._678, 1613_._128_._peg_._76, 1613_._128_._peg_._830, 1613_._128_._peg_._831, 1613_._128_._peg_._845